AGORA2 Streptococcus pneumoniae P1031: Pyrimidine synthesis
Organism: Streptococcus pneumoniae P1031
22 reactions and 15 genes.

1. Carbamoyl-Phosphate Synthase (Glutamine-Hydrolysing), EC 6.3.5.5
   2 ATP + L-glutamine + H2O + Bicarbonate => 2 ADP + Carbamoyl phosphate + L-glutamate + 2 H+ + phosphate  (cytosol)
   Genes: 488223.4.1357_1.peg or 488223.4.1358_4.peg

2. aspartate carbamoyltransferase, EC 2.1.3.2
   L-aspartate + Carbamoyl phosphate => N-Carbamoyl-L-aspartate + H+ + phosphate  (cytosol)
   Genes: 488223.4.1359_5.peg

3. Dihydroorotase, EC 3.5.2.3
   (S)-dihydroorotate + H2O <=> N-Carbamoyl-L-aspartate + H+  (cytosol)
   Genes: 488223.4.1254_6.peg

4. CTP Synthase (Glutamine), EC 6.3.4.2
   ATP + L-glutamine + H2O + UTP => ADP + CTP + L-glutamate + 2 H+ + phosphate  (cytosol)
   Genes: 488223.4.538_19.peg

5. Fumarate dependent DHORD, EC 1.3.98.1
   (S)-dihydroorotate + Fumarate => Orotate + Succinate  (cytosol)
   Genes: 488223.4.801_9.peg

6. Orotidine-5-phosphate pyrophosphate phosphoribosyltransferase, EC 2.4.2.10
   Orotate + 5-Phospho-alpha-D-ribose 1-diphosphate => Orotidine 5-phosphate + Diphosphate  (cytosol)
   Genes: 488223.4.738_13.peg

7. Orotidine-5-Phosphate Decarboxylase, EC 4.1.1.23
   H+ + Orotidine 5-phosphate => CO2 + UMP  (cytosol)
   Genes: 488223.4.737_14.peg

8. Uridine Kinase (ATP:Uridine), EC 2.7.1.213, 2.7.1.48
   ATP + Uridine => ADP + H+ + UMP  (cytosol)
   Genes: SPP_RS06185

9. cytidine kinase (dCTP:Cytidine), EC 2.7.1.48
   Cytidine + dCTP => CMP + dCDP + H+  (cytosol)
   Genes: SPP_RS06185

10. cytidine kinase (dUTP:Cytidine), EC 2.7.1.48
   Cytidine + dUTP => CMP + dUDP + H+  (cytosol)
   Genes: SPP_RS06185

11. cytidine kinase (dATP:Cytidine), EC 2.7.1.48
   Cytidine + dATP => CMP + dADP + H+  (cytosol)
   Genes: SPP_RS06185

12. cytidine kinase (dGTP:Cytidine), EC 2.7.1.48
   Cytidine + dGTP => CMP + dGDP + H+  (cytosol)
   Genes: SPP_RS06185

13. cytidine kinase (dTTP:Cytidine), EC 2.7.1.48
   Cytidine + dTTP => CMP + dTDP + H+  (cytosol)
   Genes: SPP_RS06185

14. uridine kinase (GTP:Uridine), EC 2.7.1.48
   GTP + Uridine => GDP + H+ + UMP  (cytosol)
   Genes: SPP_RS06185

15. uridine kinase (ITP:Uridine), EC 2.7.1.48
   ITP(3-) + Uridine => H+ + IDP(3-) + UMP  (cytosol)
   Genes: SPP_RS06185

16. uridine kinase (UTP:Uridine), EC 2.7.1.48
   Uridine + UTP => H+ + UDP + UMP  (cytosol)
   Genes: SPP_RS06185

17. uridine kinase (dCTP:Uridine), EC 2.7.1.48
   dCTP + Uridine => dCDP + H+ + UMP  (cytosol)
   Genes: SPP_RS06185

18. uridine kinase (dUTP:Uridine), EC 2.7.1.48
   dUTP + Uridine => dUDP + H+ + UMP  (cytosol)
   Genes: SPP_RS06185

19. uridine kinase (dATP:Uridine), EC 2.7.1.48
   dATP + Uridine => dADP + H+ + UMP  (cytosol)
   Genes: SPP_RS06185

20. uridine kinase (dGTP:Uridine), EC 2.7.1.48
   dGTP + Uridine => dGDP + H+ + UMP  (cytosol)
   Genes: SPP_RS06185

21. uridine kinase (dTTP:Uridine), EC 2.7.1.48
   dTTP + Uridine => dTDP + H+ + UMP  (cytosol)
   Genes: SPP_RS06185

22. yUMP synthetase, EC 4.2.1.70
   alpha-D-Ribose 5-phosphate + uracil <=> H2O + Pseudouridine 5-phosphate  (cytosol)
   Genes: (SPP_RS07960 and SPP_RS06200) or (SPP_RS09260 and unknown genes and SPP_RS04615 and (SPP_RS01640 or SPP_RS03420))

Genes: 488223.4.1359_5.peg, 488223.4.1357_1.peg, 488223.4.1358_4.peg, 488223.4.538_19.peg, 488223.4.801_9.peg, 488223.4.1254_6.peg, 488223.4.737_14.peg, 488223.4.738_13.peg, SPP_RS06185, SPP_RS07960, SPP_RS06200, SPP_RS09260, SPP_RS04615, SPP_RS01640, SPP_RS03420